One subsystem of Leptolyngbya_sp.O-77 (paromita98/RECONSTRUCTION-OF-GENOME-SCALE-METABOLIC-MODEL), a genome-scale metabolic model of an organism or community that the file does not name: 3 reactions and 2 genes.

reaction | equation | compartment | EC | gene rule | PMID
L-Tryptophan:2-oxoglutarate aminotransferase | 2-Oxoglutarate + L-Tryptophan <=> L-Glutamate + Indolepyruvate | cytosol | 2.6.1.1, 2.6.1.57, 2.6.1.27 | NZ_AP017367_1_1030362_1029211 | -
5-Hydroxy-L-tryptophan:2-oxoglutarate aminotransferase | 2-Oxoglutarate + 5-Hydroxy-L-tryptophan <=> L-Glutamate + 5-Hydroxyindolepyruvate | cytosol | 2.6.1.1, 2.6.1.57, 2.6.1.27 | NZ_AP017367_1_1030362_1029211 | -
4-fumarylacetoacetate fumarylhydrolase | H2O + Fumarylacetoacetate => H+ + Fumarate + Acetoacetate | cytosol | 3.7.1.2 | NZ_AP017367_1_2914027_2913413 | -

Genes: NZ_AP017367_1_1030362_1029211, NZ_AP017367_1_2914027_2913413

Subsystem: L-tyrosine degradation I